One subsystem of Path2Models BMID000000140642, a genome-scale metabolic model of Rothia dentocariosa (strain ATCC 17931 / CDC X599 / XDIA): 20 reactions and 25 genes.
The model assigns no subsystems; reactions are grouped by the KEGG pathway of their KEGG reaction, so a group may be only a fragment of its pathway. Arrows are two-way because the pipeline did not curate directions.

1. D-fructose-1,6-bisphosphate D-glyceraldehyde-3-phosphate-lyase (glycerone-phosphate-forming), EC 4.1.2.13
   D-fructofuranose 1,6-bisphosphate(4-) <-> D-glyceraldehyde 3-phosphate + glycerone phosphate  (intracellular)
   Genes: fbaA [HMPREF0733_10798] or MetaCyc_GHPW_813_MONOMER

2. Sedoheptulose-7-phosphate:D-glyceraldehyde-3-phosphate glycolaldehyde transferase, EC 2.2.1.1
   sedoheptulose 7-phosphate(2-) + D-glyceraldehyde 3-phosphate <-> D-xylulose 5-phosphate(2-) + D-ribose 5-phosphate  (intracellular)
   Genes: tkt [HMPREF0733_11886] or MetaCyc_GHPW_1939_MONOMER

3. ATP:D-ribose-5-phosphate diphosphotransferase, EC 2.7.6.1
   H(+) + AMP + 5-phosphoribosyl diphosphate <-> ATP + D-ribose 5-phosphate  (intracellular)
   Genes: HMPREF0733_RS06715 [HMPREF0733_11414] or MetaCyc_GHPW_1451_MONOMER

4. D-ribose-5-phosphate aldose-ketose-isomerase, EC 5.3.1.20, 5.3.1.6
   D-ribulose 5-phosphate(2-) <-> D-ribose 5-phosphate  (intracellular)
   Genes: HMPREF0733_RS10065 [HMPREF0733_12100] or MetaCyc_GHPW_2157_MONOMER

5. D-Ribose 1,5-phosphomutase, EC 5.4.2.2, 5.4.2.7
   alpha-D-ribose 1-phosphate(2-) <-> D-ribose 5-phosphate  (intracellular)
   Genes: MetaCyc_GHPW_386_MONOMER

6. D-Ribulose-5-phosphate 3-epimerase, EC 5.1.3.1
   D-xylulose 5-phosphate(2-) <-> D-ribulose 5-phosphate(2-)  (intracellular)
   Genes: rpe [HMPREF0733_12174] or MetaCyc_GHPW_2232_MONOMER

7. 6-phospho-D-gluconate:NADP+ 2-oxidoreductase (decarboxylating), EC 1.1.1.-, 1.1.1.44
   CO(2) + D-ribulose 5-phosphate(2-) + NADPH <-> 6-phosphonatooxy-D-gluconate + NADP(+)  (intracellular)
   Genes: gndA [HMPREF0733_12158] or MetaCyc_GHPW_2215_MONOMER

8. 6-Phospho-D-glucono-1,5-lactone lactonohydrolase, EC 3.1.1.31
   H2O + 6-O-phosphono-D-glucono-1,5-lactone <-> H(+) + 6-phosphonatooxy-D-gluconate  (intracellular)
   Genes: HMPREF0733_RS08995 [HMPREF0733_11882] or MetaCyc_GHPW_1935_MONOMER

9. D-glucose-6-phosphate:NADP+ 1-oxidoreductase, EC 1.1.1.49
   H(+) + 6-O-phosphono-D-glucono-1,5-lactone + NADPH <-> NADP(+) + beta-D-glucose 6-phosphate(2-)  (intracellular)
   Genes: zwf [HMPREF0733_11884] or MetaCyc_GHPW_1937_MONOMER

10. alpha-D-Glucose 6-phosphate ketol-isomerase, EC 5.1.3.15, 5.3.1.9
   alpha-D-glucose 6-phosphate(2-) <-> beta-D-glucose 6-phosphate(2-)  (intracellular)
   Genes: pgi [HMPREF0733_10146]

11. D-gluconate:NADP+ 2-oxidoreductase, EC 1.1.1.215
   H(+) + 2-dehydro-D-gluconate + NADPH <-> D-gluconate + NADP(+)  (intracellular)

12. D-Fructose 6-phosphate:D-glyceraldehyde-3-phosphate glycolaldehyde transferase, EC 2.2.1.1
   D-xylulose 5-phosphate(2-) + D-erythrose 4-phosphate(2-) <-> D-glyceraldehyde 3-phosphate + beta-D-fructofuranose 6-phosphate(2-)  (intracellular)
   Genes: tkt [HMPREF0733_11886] or MetaCyc_GHPW_1939_MONOMER

13. sedoheptulose-7-phosphate:D-glyceraldehyde-3-phosphate glyceronetransferase, EC 2.2.1.2
   D-erythrose 4-phosphate(2-) + beta-D-fructofuranose 6-phosphate(2-) <-> sedoheptulose 7-phosphate(2-) + D-glyceraldehyde 3-phosphate  (intracellular)
   Genes: tal [HMPREF0733_11885] or MetaCyc_GHPW_1938_MONOMER

14. 2-deoxy-D-ribose-5-phosphate acetaldehyde-lyase (D-glyceraldehyde-3-phosphate-forming), EC 4.1.2.4
   D-glyceraldehyde 3-phosphate + acetaldehyde <-> 2-deoxy-D-ribofuranose 5-phosphate(2-)  (intracellular)

15. 2-deoxy-D-ribose 1-phosphate 1,5-phosphomutase, EC 5.4.2.7
   2-deoxy-alpha-D-ribose 1-phosphate(2-) <-> 2-deoxy-D-ribofuranose 5-phosphate(2-)  (intracellular)
   Genes: MetaCyc_GHPW_386_MONOMER

16. ATP:D-fructose-6-phosphate 1-phosphotransferase, EC 2.7.1.11
   H(+) + D-fructofuranose 1,6-bisphosphate(4-) + ADP <-> ATP + beta-D-fructofuranose 6-phosphate(2-)  (intracellular)
   Genes: HMPREF0733_RS01660 [HMPREF0733_10351] or glpX [HMPREF0733_11393] or MetaCyc_GHPW_355_MONOMER

17. D-Fructose-1,6-bisphosphate 1-phosphohydrolase, EC 3.1.3.11
   H2O + D-fructofuranose 1,6-bisphosphate(4-) <-> beta-D-fructofuranose 6-phosphate(2-) + phosphate  (intracellular)
   Genes: glpX [HMPREF0733_11393] or HMPREF0733_RS01660 [HMPREF0733_10351] or MetaCyc_GHPW_1429_MONOMER

18. alpha-D-Glucose 6-phosphate ketol-isomerase, EC 5.3.1.9
   beta-D-fructofuranose 6-phosphate(2-) <-> alpha-D-glucose 6-phosphate(2-)  (intracellular)
   Genes: pgi [HMPREF0733_10146] or MetaCyc_GHPW_149_MONOMER

19. ADP:D-fructose-6-phosphate 1-phosphotransferase, EC 2.7.1.146
   H(+) + AMP + D-fructofuranose 1,6-bisphosphate(4-) <-> ADP + beta-D-fructofuranose 6-phosphate(2-)  (intracellular)
   Genes: HMPREF0733_RS01660 [HMPREF0733_10351] or glpX [HMPREF0733_11393]

20. ATP:(R)-glycerate 2-phosphotransferase, EC 2.7.1.165, 2.7.1.31
   H(+) + 2-phospho-D-glycerate + ADP <-> D-glycerate + ATP  (intracellular)

Genes: fbaA, MetaCyc_GHPW_813_MONOMER, HMPREF0733_RS01660, glpX, MetaCyc_GHPW_355_MONOMER, MetaCyc_GHPW_1429_MONOMER, pgi, MetaCyc_GHPW_149_MONOMER, HMPREF0733_RS06715, MetaCyc_GHPW_1451_MONOMER, tkt, MetaCyc_GHPW_1939_MONOMER, HMPREF0733_RS10065, MetaCyc_GHPW_2157_MONOMER, rpe, MetaCyc_GHPW_2232_MONOMER, gndA, MetaCyc_GHPW_2215_MONOMER, HMPREF0733_RS08995, MetaCyc_GHPW_1935_MONOMER, zwf, MetaCyc_GHPW_1937_MONOMER, tal, MetaCyc_GHPW_1938_MONOMER, MetaCyc_GHPW_386_MONOMER

Subsystem: Pentose phosphate pathway